Path2Models BMID000000142475: Valine, leucine and isoleucine degradation
Organism: Lactobacillus casei (strain BD-II)
19 reactions and 12 genes.
The model assigns no subsystems; reactions are grouped by the KEGG pathway of their KEGG reaction, so a group may be only a fragment of its pathway. Arrows are two-way because the pipeline did not curate directions.

1. acetyl-CoA:acetoacetyl-CoA C-acetyltransferase (thioester-hydrolysing, carboxymethyl-forming) (MNXR2982_i), EC 2.3.3.10, 4.1.3.5
   H(+) + CoA + (3S)-3-hydroxy-3-methylglutaryl-CoA(5-) ⇌ acetoacetyl-CoA(4-) + H2O + acetyl-CoA(4-)  (intracellular)
   Genes: LCBD_1981

2. Acetyl-CoA:acetyl-CoA C-acetyltransferase (MNXR341_i), EC 2.3.1.16, 2.3.1.9
   CoA + acetoacetyl-CoA(4-) ⇌ 2 acetyl-CoA(4-)  (intracellular)
   Genes: LCBD_1983

3. R07599 (MNXR60443_i), EC 1.2.4.4
   2 H(+) + 3-methyl-2-oxobutanoate + Thiamine diphosphate ⇌ CO(2) + 2-Methyl-1-hydroxypropyl-TPP  (intracellular)
   Genes: LCBD_1647 or LCBD_1648

4. R07600 (MNXR60444_i), EC 1.2.4.4
   H(+) + [Dihydrolipoyllysine-residue (2-methylpropanoyl)transferase] S-(2-methylpropanoyl)dihydrolipoyllysine + Thiamine diphosphate ⇌ 2-Methyl-1-hydroxypropyl-TPP + Enzyme N6-(lipoyl)lysine  (intracellular)
   Genes: LCBD_1647 or LCBD_1648

5. enzyme N6-(dihydrolipoyl)lysine:NAD+ oxidoreductase (MNXR60456_i), EC 1.8.1.4
   H(+) + NADH(2-) + Enzyme N6-(lipoyl)lysine ⇌ dihydrolipoylprotein + NAD(+)  (intracellular)
   Genes: LCBD_1516 or LCBD_1649 or LCBD_1646 or LCBD_1647 or LCBD_1648 or LCBD_1513 or LCBD_1514 or LCBD_1515

6. (S)-2-methylbutanoyl-CoA:enzyme N6-(dihydrolipoyl)lysine S-(2-methylbutanoyl)transferase (MNXR59455_i), EC 2.3.1.168
   dihydrolipoylprotein + 2-methylbutanoyl-CoA ⇌ CoA + [Dihydrolipoyllysine-residue (2-methylpropanoyl)transferase] S-(2-methylbutanoyl)dihydrolipoyllysine  (intracellular)
   Genes: LCBD_1646 or LCBD_1516 or LCBD_1647 or LCBD_1648 or LCBD_1649

7. R07604 (MNXR60448_i), EC 1.2.4.4
   H(+) + [Dihydrolipoyllysine-residue (2-methylpropanoyl)transferase] S-(2-methylbutanoyl)dihydrolipoyllysine + Thiamine diphosphate ⇌ 2-Methyl-1-hydroxybutyl-TPP + Enzyme N6-(lipoyl)lysine  (intracellular)
   Genes: LCBD_1647 or LCBD_1648 or LCBD_1516 or LCBD_1646 or LCBD_1649

8. R07603 (MNXR60447_i), EC 1.2.4.4
   2 H(+) + (S)-3-methyl-2-oxovalerate + Thiamine diphosphate ⇌ CO(2) + 2-Methyl-1-hydroxybutyl-TPP  (intracellular)
   Genes: LCBD_1647 or LCBD_1648 or LCBD_1516 or LCBD_1646 or LCBD_1649

9. (S)-Methylmalonate semialdehyde:NAD+ oxidoreductase (CoA-propanoylating) (MNXR3609_i), EC 1.2.1.27
   CoA + NAD(+) + (S)-methylmalonate semialdehyde ⇌ NADH(2-) + CO(2) + propionyl-CoA(4-)  (intracellular)
   Genes: LCBD_0217

10. R07601 (MNXR60445_i), EC 1.2.4.4
   2 H(+) + 4-methyl-2-oxopentanoate + Thiamine diphosphate ⇌ CO(2) + 3-Methyl-1-hydroxybutyl-TPP  (intracellular)
   Genes: LCBD_1647 or LCBD_1648

11. R07602 (MNXR60446_i), EC 1.2.4.4
   H(+) + [Dihydrolipoyllysine-residue (2-methylpropanoyl)transferase] S-(3-methylbutanoyl)dihydrolipoyllysine + Thiamine diphosphate ⇌ 3-Methyl-1-hydroxybutyl-TPP + Enzyme N6-(lipoyl)lysine  (intracellular)
   Genes: LCBD_1647 or LCBD_1648

12. L-leucine:NAD+ oxidoreductase (deaminating) (MNXR5732_i), EC 1.4.1.9
   H(+) + NADH(2-) + NH4(+) + 4-methyl-2-oxopentanoate ⇌ L-leucine zwitterion + H2O + NAD(+)  (intracellular)
   Genes: LCBD_2181

13. L-Leucine:2-oxoglutarate aminotransferase (MNXR31792_i), EC 2.6.1.42, 2.6.1.6, 2.6.1.67
   4-methyl-2-oxopentanoate + L-glutamate ⇌ L-leucine zwitterion + 2-oxoglutarate  (intracellular)
   Genes: LCBD_2181

14. L-Valine:2-oxoglutarate aminotransferase (MNXR32586_i), EC 2.6.1.42, 2.6.1.6
   3-methyl-2-oxobutanoate + L-glutamate ⇌ L-valine zwitterion + 2-oxoglutarate  (intracellular)
   Genes: LCBD_2181

15. L-Isoleucine:2-oxoglutarate aminotransferase (MNXR31743_i), EC 2.6.1.42, 2.6.1.67
   2-oxoglutarate + L-isoleucine zwitterion ⇌ (S)-3-methyl-2-oxovalerate + L-glutamate  (intracellular)
   Genes: LCBD_2181

16. L-Isoleucine:oxygen oxidoreductase (deaminating) (MNXR5949_i), EC 1.4.3.2
   H2O + L-isoleucine zwitterion + dioxygen ⇌ NH4(+) + hydrogen peroxide + (S)-3-methyl-2-oxovalerate  (intracellular)
   Genes: LCBD_2181

17. L-Valine:NAD+ oxidoreductase(deaminating) (MNXR14818_i), EC 1.4.1.23, 1.4.1.9
   H(+) + NADH(2-) + NH4(+) + 3-methyl-2-oxobutanoate ⇌ L-valine zwitterion + H2O + NAD(+)  (intracellular)
   Genes: LCBD_2181

18. 2-methylpropanoyl-CoA:enzyme N6-(dihydrolipoyl)lysine S-(2-methylpropanoyl)transferase (MNXR15106_i), EC 2.3.1.168
   dihydrolipoylprotein + isobutyryl-CoA ⇌ CoA + [Dihydrolipoyllysine-residue (2-methylpropanoyl)transferase] S-(2-methylpropanoyl)dihydrolipoyllysine  (intracellular)
   Genes: LCBD_1646

19. 3-methylbutanoyl-CoA:enzyme N6-(dihydrolipoyl)lysine S-(3-methylbutanoyl)transferase (MNXR15557_i), EC 2.3.1.168
   dihydrolipoylprotein + isovaleryl-CoA ⇌ CoA + [Dihydrolipoyllysine-residue (2-methylpropanoyl)transferase] S-(3-methylbutanoyl)dihydrolipoyllysine  (intracellular)
   Genes: LCBD_1646